Lysine biosynthesis in Brevibacillus brevis (strain 47 / JCM 6285 / NBRC 100599)
Subsystem of Path2Models BMID000000140678, a genome-scale metabolic model of Brevibacillus brevis (strain 47 / JCM 6285 / NBRC 100599). It holds 20 reactions and 43 genes.
The model assigns no subsystems; reactions are grouped by the KEGG pathway of their KEGG reaction, so a group may be only a fragment of its pathway. Arrows are two-way because the pipeline did not curate directions.

- ATP + L-aspartate(1-) <-> 4-phosphonato-L-aspartic acid(2-) + ADP in the intracellular. ATP:L-aspartate 4-phosphotransferase (EC 2.7.2.4), encoded by BBR47_16810 or BBR47_34180 or BBR47_48400 or MetaCyc_GHYS_1794_MONOMER or MetaCyc_GHYS_3549_MONOMER or MetaCyc_GHYS_5000_MONOMER.
- H(+) + 4-phosphonato-L-aspartic acid(2-) + NADPH <-> L-aspartate 4-semialdehyde + NADP(+) + phosphate in the intracellular. L-Aspartate-4-semialdehyde:NADP+ oxidoreductase (phosphorylating) (EC 1.2.1.11), encoded by BBR47_34190 or MetaCyc_GHYS_3550_MONOMER.
- H(+) + NADH(2-) + L-aspartate 4-semialdehyde <-> L-homoserine zwitterion + NAD(+) in the intracellular. L-Homoserine:NAD+ oxidoreductase (EC 1.1.1.3), encoded by BBR47_18540 or BBR47_30190 or BBR47_30780.
- H(+) + L-aspartate 4-semialdehyde + NADPH <-> L-homoserine zwitterion + NADP(+) in the intracellular. L-homoserine:NADP+ oxidoreductase (EC 1.1.1.3), encoded by BBR47_18540 or BBR47_30190 or BBR47_30780 or MetaCyc_GHYS_1967_MONOMER or MetaCyc_GHYS_3147_MONOMER or MetaCyc_GHYS_3206_MONOMER or MetaCyc_GHYS_3886_MONOMER.
- H(+) + NADPH + (S)-2,3-dihydrodipicolinate <-> (S)-2,3,4,5-tetrahydrodipicolinate(2-) + NADP(+) in the intracellular. 2,3,4,5-Tetrahydrodipicolinate:NADP+ oxidoreductase (EC 1.3.1.26), encoded by BBR47_24960.
- H(+) + H2O + (S)-2,3,4,5-tetrahydrodipicolinate(2-) + L-glutamate <-> 2-oxoglutarate + (2S,6S)-2,6-diaminopimelic acid dizwitterion in the intracellular. LL-2,6-diaminoheptanedioate:2-oxoglutarate aminotransferase (EC 2.6.1.83), encoded by BBR47_48670.
- acetate + (2S,6S)-2,6-diaminopimelic acid dizwitterion <-> N-acetyl-LL-2,6-diaminopimelate(1-) + H2O in the intracellular. N6-Acetyl-LL-2,6-diaminoheptanedioate amidohydrolase (EC 3.5.1.47), encoded by BBR47_39090 or MetaCyc_GHYS_4040_MONOMER.
- (S)-2-acetamido-6-oxopimelate(2-) + L-glutamate <-> N-acetyl-LL-2,6-diaminopimelate(1-) + 2-oxoglutarate in the intracellular. R04467 (EC 2.6.1.-), encoded by MetaCyc_GHYS_4041_MONOMER.
- L-2-succinylamino-6-oxoheptanedioate(3-) + L-glutamate <-> N-(3-carboxylatopropionyl)-LL-2,6-diaminopimelate(2-) + 2-oxoglutarate in the intracellular. N-Succinyl-L-2,6-diaminoheptanedioate:2-oxoglutarate amino-transferase (EC 2.6.1.17), encoded by BBR47_53010.
- H2O + 2-oxoglutarate + acetyl-CoA(4-) <-> H(+) + (2R)-homocitrate + CoA in the intracellular. acetyl-CoA:2-oxoglutarate C-acetyltransferase (thioester-hydrolysing, carboxymethyl forming) (EC 2.3.3.14, 4.1.3.21), encoded by MetaCyc_GHYS_1348_MONOMER.
- H2O + but-1-ene-1,2,4-tricarboxylate <-> (2R)-homocitrate in the intracellular. 2-Hydroxybutane-1,2,4-tricarboxylate hydro-lyase (EC 4.2.1.114, 4.2.1.36, 4.2.1.79), encoded by BBR47_41960.
- succinate(2-) + (2S,6S)-2,6-diaminopimelic acid dizwitterion <-> N-(3-carboxylatopropionyl)-LL-2,6-diaminopimelate(2-) + H2O in the intracellular. N-Succinyl-LL-2,6-diaminoheptanedioate amidohydrolase (EC 3.5.1.18), encoded by BBR47_17630 or BBR47_25710 or BBR47_43670.
- (2S,6S)-2,6-diaminopimelic acid dizwitterion <-> meso-2,6-diaminopimelic acid dizwitterion in the intracellular. LL-2,6-Diaminoheptanedioate 2-epimerase (EC 5.1.1.7), encoded by BBR47_28630 or BBR47_41170 or MetaCyc_GHYS_2991_MONOMER or MetaCyc_GHYS_4273_MONOMER.
- H(+) + meso-2,6-diaminopimelic acid dizwitterion <-> CO(2) + L-lysinium(1+) in the intracellular. meso-2,6-diaminoheptanedioate carboxy-lyase (L-lysine-forming) (EC 4.1.1.20), encoded by BBR47_24040 or BBR47_42450 or MetaCyc_GHYS_2528_MONOMER.
- H(+) + UDP-N-acetylmuramoyl-L-alanyl-D-gamma-glutamyl-meso-2,6-diaminoheptanedioate(4-) + ADP + phosphate <-> ATP + meso-2,6-diaminopimelic acid dizwitterion + UDP-N-acetylmuramoyl-L-alanyl-D-glutamate(4-) in the intracellular. UDP-N-acetylmuramoyl-L-alanyl-D-glutamate:(L)-meso-2,6-diaminoheptanedioate gamma-ligase (ADP-forming) (EC 6.3.2.13), encoded by BBR47_38410 or MetaCyc_GHYS_3972_MONOMER.
- H(+) + NADH(2-) + (S)-2,3-dihydrodipicolinate <-> (S)-2,3,4,5-tetrahydrodipicolinate(2-) + NAD(+) in the intracellular. 2,3,4,5-Tetrahydrodipicolinate:NAD+ oxidoreductase (EC 1.3.1.26), encoded by BBR47_24960.
- H2O + acetyl-CoA(4-) + (S)-2,3,4,5-tetrahydrodipicolinate(2-) <-> CoA + (S)-2-acetamido-6-oxopimelate(2-) in the intracellular. Acetyl-CoA:L-2,3,4,5-tetrahydrodipicolinate N2-acetyltransferase (EC 2.3.1.89), encoded by BBR47_39110 or MetaCyc_GHYS_4042_MONOMER.
- H(+) + H2O + (S)-2,3,4,5-tetrahydrodipicolinate(2-) <-> (S)-2-amino-6-oxopimelate in the intracellular. R04336 (EC 3.5.99.-), no gene assigned.
- pyruvate + L-aspartate 4-semialdehyde <-> H(+) + H2O + (4S)-4-hydroxy-2,3,4,5-tetrahydro-(2S)-dipicolinate in the intracellular. L-aspartate-4-semialdehyde hydro-lyase [adding pyruvate and cyclizing; (2S,4S)-4-hydroxy-2,3,4,5-tetrahydrodipicolinate-forming] (EC 4.3.3.-, 4.3.3.7), encoded by BBR47_34170 or BBR47_45620 or MetaCyc_GHYS_3548_MONOMER or MetaCyc_GHYS_4718_MONOMER.
- H(+) + UDP-N-acetylmuramoyl-L-alanyl-D-glutamyl-6-carboxy-L-lysyl-D-alanyl-D-alanine + ADP + phosphate <-> UDP-N-acetylmuramoyl-L-alanyl-D-gamma-glutamyl-meso-2,6-diaminoheptanedioate(4-) + ATP + D-alanyl-D-alanine in the intracellular. UDP-N-acetylmuramoyl-L-alanyl-D-glutamyl-meso-2,6-diaminoheptanedioate:D-alanyl-D-alanine ligase(ADP-forming) (EC 6.3.2.10, 6.3.2.15), encoded by BBR47_20520 or MetaCyc_GHYS_2165_MONOMER.

Genes: BBR47_16810, BBR47_34180, BBR47_48400, MetaCyc_GHYS_1794_MONOMER, MetaCyc_GHYS_3549_MONOMER, MetaCyc_GHYS_5000_MONOMER, BBR47_34190, MetaCyc_GHYS_3550_MONOMER, BBR47_18540, BBR47_30190, BBR47_30780, MetaCyc_GHYS_1967_MONOMER, MetaCyc_GHYS_3147_MONOMER, MetaCyc_GHYS_3206_MONOMER, MetaCyc_GHYS_3886_MONOMER, BBR47_48670, BBR47_20520, MetaCyc_GHYS_2165_MONOMER, BBR47_34170, BBR47_45620, MetaCyc_GHYS_3548_MONOMER, MetaCyc_GHYS_4718_MONOMER, BBR47_24960, BBR47_39110, MetaCyc_GHYS_4042_MONOMER, BBR47_53010, BBR47_39090, MetaCyc_GHYS_4040_MONOMER, BBR47_17630, BBR47_25710, BBR47_43670, BBR47_28630, BBR47_41170, MetaCyc_GHYS_2991_MONOMER, MetaCyc_GHYS_4273_MONOMER, BBR47_24040, BBR47_42450, MetaCyc_GHYS_2528_MONOMER, BBR47_38410, MetaCyc_GHYS_3972_MONOMER, BBR47_41960, MetaCyc_GHYS_4041_MONOMER, MetaCyc_GHYS_1348_MONOMER